adenosine deoxyribonucleotides de novo biosynthesis II in an organism or community that the file does not name
Subsystem of F_prausnitzii_A2165 (cumbof/muODE), a genome-scale metabolic model of an organism or community that the file does not name. It holds 16 reactions and 2 genes.

1. ATP:2'-deoxy-5-hydroxymethylcytidine-5'-diphosphate phosphotransferase (rxn00107_c0), EC 2.7.4.6
   ATP + 2'-Deoxy-5-hydroxymethylcytidine-5'-diphosphate <-> ADP + 2'-Deoxy-5-hydroxymethylcytidine-5'-triphosphate  (cytosol)
   Genes: CP022479_1_2035
   KEGG R00139; MetaNetX MNXR106405

2. ATP:UDP phosphotransferase (rxn00117_c0), EC 2.7.4.6
   ATP + UDP <-> ADP + UTP  (cytosol)
   Genes: CP022479_1_2035
   KEGG R00156; MetaNetX MNXR101935

3. Anaerobic Uridine desoxribonucleotide-triphosphate reductase (rxn90016_c0), EC 1.1.98.6
   H+ + UTP + Formate -> H2O + CO2 + dUTP  (cytosol)
   Genes: CP022479_1_2078

4. ATP:dUDP phosphotransferase (rxn01678_c0), EC 2.7.4.6
   ATP + dUDP <-> ADP + dUTP  (cytosol)
   Genes: CP022479_1_2035
   KEGG R02331; MetaNetX MNXR101938

5. ATP:GDP phosphotransferase (rxn00237_c0), EC 2.7.4.6
   ATP + GDP <-> ADP + GTP  (cytosol)
   Genes: CP022479_1_2035
   KEGG R00330; MetaNetX MNXR96119

6. ATP:nucleoside-diphosphate phosphotransferase (rxn00238_c0), EC 2.7.4.6
   ATP + NDP <-> ADP + NTP  (cytosol)
   Genes: CP022479_1_2035
   KEGG R00331; MetaNetX MNXR106478

7. ATP:CDP phosphotransferase (rxn00409_c0), EC 2.7.4.6
   ATP + CDP <-> ADP + CTP  (cytosol)
   Genes: CP022479_1_2035
   KEGG R00570; MetaNetX MNXR101936

8. Anaerobic Cytosine desoxribonucleotide-triphosphate reductase (rxn90014_c0), EC 1.1.98.6
   H+ + Formate + CTP -> H2O + CO2 + dCTP  (cytosol)
   Genes: CP022479_1_2078

9. ATP:dCDP phosphotransferase (rxn01673_c0), EC 2.7.4.6
   ATP + dCDP <-> ADP + dCTP  (cytosol)
   Genes: CP022479_1_2035
   KEGG R02326; MetaNetX MNXR101939

10. ATP:IDP phosphotransferase (rxn00515_c0), EC 2.7.4.6
   ATP + IDP <-> ADP + ITP  (cytosol)
   Genes: CP022479_1_2035
   KEGG R00722; MetaNetX MNXR101941

11. ATP:dADP phosphotransferase (rxn00839_c0), EC 2.7.4.6
   ATP + dADP <-> ADP + dATP  (cytosol)
   Genes: CP022479_1_2035
   KEGG R01137; MetaNetX MNXR101940

12. ATP:dGDP phosphotransferase (rxn01353_c0), EC 2.7.4.6
   ATP + dGDP <-> ADP + dGTP  (cytosol)
   Genes: CP022479_1_2035
   KEGG R01857; MetaNetX MNXR96118

13. ATP:dTDP phosphotransferase (rxn01512_c0), EC 2.7.4.6
   ATP + dTDP <-> ADP + TTP  (cytosol)
   Genes: CP022479_1_2035
   KEGG R02093; MetaNetX MNXR101937

14. ATP:dIDP phosphotransferase (rxn02517_c0), EC 2.7.4.6
   ATP + dIDP <-> ADP + dITP  (cytosol)
   Genes: CP022479_1_2035
   KEGG R03530; MetaNetX MNXR101934

15. Anaerobic Adenosine desoxribonucleotide-triphosphate reductase (rxn90013_c0), EC 1.1.98.6
   H+ + ATP + Formate -> H2O + CO2 + dATP  (cytosol)
   Genes: CP022479_1_2078

16. Anaerobic Guanine desoxribonucleotide-triphosphate reductase (rxn90015_c0), EC 1.1.98.6
   H+ + Formate + GTP -> H2O + CO2 + dGTP  (cytosol)
   Genes: CP022479_1_2078